EMBL GEMs Serratia rubidaea 1122: Transport, Outer Membrane
Organism: Serratia rubidaea 1122
39 reactions and 29 genes.
The model file names no subsystems; reactions are grouped by the subsystem or pathway that their identifiers have in BiGG, VMH, KEGG or MetaCyc, so a group may be only a fragment of its pathway.

- 1,4-alpha-D-glucan [extracellular space] → 1,4-alpha-D-glucan [periplasm]. 1,4-alpha-D-glucan transport via diffusion (extracellular to periplasm) irreversible (EC 2.4.1.161), encoded by WP_061321977.1.
- 4-Hydroxybenzoate [extracellular space] ⇌ 4-Hydroxybenzoate [periplasm]. 4-Hydroxybenzoate transport (extracellular), encoded by I6G83_RS07110 [WP_015344019_1] or I6G83_RS10140 [WP_054307752_1].
- Adenosine [extracellular space] ⇌ Adenosine [periplasm]. Adenosine transport via diffusion (extracellular to periplasm), encoded by I6G83_RS16525 [WP_015672025_1].
- Arsenate [extracellular space] ⇌ Arsenate [periplasm]. Arsenate transporter (extracellular to periplasm), encoded by I6G83_RS07110 [WP_015344019_1] or I6G83_RS10140 [WP_054307752_1].
- Chloramphenicol [periplasm] + H+ [periplasm] → H+ [cytosol] + Chloramphenicol [extracellular space]. Chloramphenicol transport via TolC system, encoded by (WP_015671229.1 and WP_061322172.1 and WP_061322599.1) or (WP_015671229.1 and WP_061322172.1 and WP_061323916.1) or (WP_015671229.1 and WP_061322172.1 and WP_061324800.1) or (WP_015671229.1 and WP_061322599.1 and WP_082763304.1) or (WP_061322172.1 and WP_061322599.1 and WP_061323918.1).
- Deoxyadenosine [extracellular space] ⇌ Deoxyadenosine [periplasm]. Deoxyadenosine transport via diffusion (extracellular to periplasm), encoded by I6G83_RS16525 [WP_015672025_1].
- Deoxycytidine [extracellular space] ⇌ Deoxycytidine [periplasm]. Deoxycytidine transport via diffusion (extracellular to periplasm), encoded by I6G83_RS16525 [WP_015672025_1].
- Dodecanoate (n-C12:0) [extracellular space] → Dodecanoate (n-C12:0) [periplasm]. Fatty acid (dodecanoate) transport via facilitated irreversible diffusion (extracellular to periplasm), encoded by WP_061322652.1.
- Doxorubicin [periplasm] + H+ [periplasm] → H+ [cytosol] + Doxorubicin [extracellular space]. Doxorubicin transport via TolC system, encoded by (WP_015671229.1 and WP_061322172.1 and WP_061322599.1) or (WP_015671229.1 and WP_061322172.1 and WP_061323916.1) or (WP_015671229.1 and WP_061322172.1 and WP_061324800.1) or (WP_015671229.1 and WP_061322599.1 and WP_082763304.1) or (WP_061322172.1 and WP_061322599.1 and WP_061323918.1).
- Deoxyuridine [extracellular space] ⇌ Deoxyuridine [periplasm]. Deoxyuridine transport via diffusion (extracellular to periplasm), encoded by I6G83_RS16525 [WP_015672025_1].
- Fe(III)dicitrate [extracellular space] + H+ [periplasm] → H+ [cytosol] + Fe(III)dicitrate [periplasm]. Ferric-dicitrate transport via ton system (extracellular), encoded by (tolQ [WP_015671365_1] and tolR [WP_015671366_1] and WP_061323608.1 and WP_061324387.1) or (exbD [WP_054304744_1] and WP_061321873.1 and WP_061323608.1 and exbB [WP_072186049_1]).
- Ferric 2,3-dihydroxybenzoylserine [extracellular space] + H+ [periplasm] → H+ [cytosol] + Ferric 2,3-dihydroxybenzoylserine [periplasm]. Ferric 2,3-dihydroxybenzoylserine transport via ton system (extracellular), encoded by (exbD [WP_054304744_1] and WP_061323608.1 and exbB [WP_072186049_1]) or (tolQ [WP_015671365_1] and tolR [WP_015671366_1] and WP_061322746.1 and WP_061323608.1).
- Fe-enterobactin [extracellular space] + H+ [periplasm] → H+ [cytosol] + Fe-enterobactin [periplasm]. Fe-enterobactin transport via ton system (extracellular), encoded by (exbD [WP_054304744_1] and WP_061323608.1 and exbB [WP_072186049_1]) or (tolQ [WP_015671365_1] and tolR [WP_015671366_1] and WP_061322624.1 and WP_061323608.1).
- Fusidic acid [periplasm] + H+ [periplasm] → H+ [cytosol] + Fusidic acid [extracellular space]. Fusidic acid transport via TolC system, encoded by (WP_015671229.1 and WP_061322172.1 and WP_061322599.1) or (WP_015671229.1 and WP_061322172.1 and WP_061323916.1) or (WP_015671229.1 and WP_061322172.1 and WP_061324800.1) or (WP_015671229.1 and WP_061322599.1 and WP_082763304.1) or (WP_061322172.1 and WP_061322599.1 and WP_061323918.1).
- Guanine [extracellular space] ⇌ Guanine [periplasm]. Guanine transport via diffusion (extracellular to periplasm), encoded by I6G83_RS07110 [WP_015344019_1] or I6G83_RS16525 [WP_015672025_1] or I6G83_RS10140 [WP_054307752_1].
- Hexadecanoate (n-C16:0) [extracellular space] → Hexadecanoate (n-C16:0) [periplasm]. Hexadecanoate transport via facilitated irreversible diffusion (extracellular to periplasm), encoded by WP_061322652.1.
- Hexadecenoate (n-C16:1) [extracellular space] → Hexadecenoate (n-C16:1) [periplasm]. Hexadecenoate transport via facilitated irreversible diffusion (extracellular to periplasm), encoded by WP_061322652.1.
- 4-Hydroxyphenylacetate [extracellular space] ⇌ 4-Hydroxyphenylacetate [periplasm]. 4-hydroxyphenylacetate transport via diffusion (extracellular to periplasm), encoded by ompC [WP_054304981_1] or mak [WP_054306573_1] or WP_061322692.1 or WP_061323653.1 or WP_061324456.1.
- Inosine [extracellular space] ⇌ Inosine [periplasm]. Inosine transport via diffusion (extracellular to periplasm), encoded by I6G83_RS16525 [WP_015672025_1].
- Maltohexaose [extracellular space] → Maltohexaose [periplasm]. Maltohexaose transport via diffusion (extracellular to periplasm) irreversible, encoded by WP_061321977.1.
- Maltopentaose [extracellular space] → Maltopentaose [periplasm]. MaltopentaoseMaltotriose transport via diffusion (extracellular to periplasm) irreversible, encoded by WP_061321977.1.
- Maltose [extracellular space] → Maltose [periplasm]. MaltoseMaltotriose transport via diffusion (extracellular to periplasm) irreversible, encoded by WP_061321977.1.
- Maltotriose [extracellular space] → Maltotriose [periplasm]. Maltotriose transport via diffusion (extracellular to periplasm) irreversible, encoded by WP_061321977.1.
- Maltotetraose [extracellular space] → Maltotetraose [periplasm]. MaltotetraoseMaltotriose transport via diffusion (extracellular to periplasm) irreversible, encoded by WP_061321977.1.
- H+ [periplasm] + Minocycline [periplasm] → H+ [cytosol] + Minocycline [extracellular space]. Minocycline transport via TolC system, encoded by (WP_015671229.1 and WP_061322172.1 and WP_061322599.1) or (WP_015671229.1 and WP_061322172.1 and WP_061323916.1) or (WP_015671229.1 and WP_061322172.1 and WP_061324800.1) or (WP_015671229.1 and WP_061322599.1 and WP_082763304.1) or (WP_061322172.1 and WP_061322599.1 and WP_061323918.1).
- Nitrogen [extracellular space] ⇌ Nitrogen [periplasm]. Nitrogen exchange, diffusion (extra-organism to periplasm), encoded by I6G83_RS07110 [WP_015344019_1] or I6G83_RS10140 [WP_054307752_1].
- Octadecanoate (n-C18:0) [extracellular space] → Octadecanoate (n-C18:0) [periplasm]. Octadecanoate transport via facilitated irreversible diffusion (extracellular to periplasm), encoded by WP_061322652.1.
- Octadecenoate (n-C18:1) [extracellular space] → Octadecenoate (n-C18:1) [periplasm]. Octadecenoate (n-C18:1) transport via facilitated irreversible diffusion (extracellular to periplasm), encoded by WP_061322652.1.
- Oxalate [extracellular space] ⇌ Oxalate [periplasm]. Oxalate:Formate antiporter (extracellular to periplasm), encoded by I6G83_RS07110 [WP_015344019_1] or I6G83_RS10140 [WP_054307752_1].
- H+ [periplasm] + Salmochelin-S4-Fe-III [extracellular space] → H+ [cytosol] + Salmochelin-S4-Fe-III [periplasm]. Salmochelin S4 Fe III transport via ton system extracellular, encoded by (tolQ [WP_015671365_1] and tolR [WP_015671366_1] and WP_061322624.1 and WP_061323608.1) or (tolQ [WP_015671365_1] and tolR [WP_015671366_1] and WP_061322746.1 and WP_061323608.1) or (rbsD [WP_015962421_1] and kup [WP_054306057_1] and WP_061322136.1 and WP_061322624.1).
- Toluene [extracellular space] ⇌ Toluene [periplasm]. Toluene  outer membrane porin transport, encoded by I6G83_RS07110 [WP_015344019_1] or I6G83_RS10140 [WP_054307752_1].
- Tetradecanoate (n-C14:0) [extracellular space] → Tetradecanoate (n-C14:0) [periplasm]. Tetradecanoate transport via facilitated irreversible diffusion (extracellular to periplasm), encoded by WP_061322652.1.
- Tetradecenoate (n-C14:1) [extracellular space] → Tetradecenoate (n-C14:1) [periplasm]. Tetradecenoate transport via facilitated irreversible diffusion (extracellular to periplasm), encoded by WP_061322652.1.
- H+ [periplasm] + Tetracycline [periplasm] → H+ [cytosol] + Tetracycline [extracellular space]. Tetracycline transport via TolC system, encoded by (WP_015671229.1 and WP_061322172.1 and WP_061322599.1) or (WP_015671229.1 and WP_061322172.1 and WP_061323916.1) or (WP_015671229.1 and WP_061322172.1 and WP_061324800.1) or (WP_015671229.1 and WP_061322599.1 and WP_082763304.1) or (WP_061322172.1 and WP_061322599.1 and WP_061323918.1).
- Uridine [extracellular space] ⇌ Uridine [periplasm]. Uridine transport via diffusion (extracellular to periplasm), encoded by I6G83_RS16525 [WP_015672025_1].
- Novobiocin [extracellular space] ⇌ Novobiocin [periplasm]. Novobiocin transport via diffusion (extracellular to periplasm), spontaneous (no gene).
- H+ [periplasm] + Novobiocin [periplasm] → H+ [cytosol] + Novobiocin [extracellular space]. Novobiocin transport via TolC system, encoded by (WP_015671229.1 and WP_061322172.1 and WP_061322599.1) or (WP_015671229.1 and WP_061322172.1 and WP_061323916.1) or (WP_015671229.1 and WP_061322172.1 and WP_061324800.1) or (WP_015671229.1 and WP_061322599.1 and WP_082763304.1) or (WP_061322172.1 and WP_061322599.1 and WP_061323918.1).
- Rifampin [extracellular space] ⇌ Rifampin [periplasm]. Rifampin transport via diffusion (extracellular to periplasm), spontaneous (no gene).
- H+ [periplasm] + Rifampin [periplasm] → H+ [cytosol] + Rifampin [extracellular space]. Rifampin transport via TolC system, encoded by (WP_015671229.1 and WP_061322172.1 and WP_061322599.1) or (WP_015671229.1 and WP_061322172.1 and WP_061323916.1) or (WP_015671229.1 and WP_061322172.1 and WP_061324800.1) or (WP_015671229.1 and WP_061322599.1 and WP_082763304.1) or (WP_061322172.1 and WP_061322599.1 and WP_061323918.1).

Genes: WP_061321977.1, I6G83_RS07110, I6G83_RS10140, I6G83_RS16525, WP_015671229.1, WP_061322172.1, WP_061322599.1, WP_061323916.1, WP_061324800.1, WP_082763304.1, WP_061323918.1, WP_061322652.1, tolQ, tolR, WP_061323608.1, WP_061324387.1, exbD, WP_061321873.1, exbB, WP_061322746.1, WP_061322624.1, ompC, mak, WP_061322692.1, WP_061323653.1, WP_061324456.1, rbsD, kup, WP_061322136.1